SRR9274813.asm1 (Gibbons-Lab/2021_microbiome_course_data): Purine metabolism (De novo)
Organism: an organism or community that the file does not name
3 reactions and 4 genes.
The model file names no subsystems; reactions are grouped by the subsystem or pathway that their identifiers have in BiGG, VMH, KEGG or MetaCyc, so a group may be only a fragment of its pathway.

- ATP + Glycine + 5-Phospho-beta-D-ribosylamine ⇌ ADP + N1-(5-Phospho-D-ribosyl)glycinamide + H+ + Phosphate in the cytosol. Phosphoribosylamine---glycine ligase (EC 6.3.4.13), encoded by k141_49_109.
- ATP + 2-(Formamido)-N1-(5-phospho-D-ribosyl)acetamidine → ADP + 5-amino-1-(5-phospho-D-ribosyl)imidazole + Phosphate + H+ in the cytosol. Phosphoribosylformylglycinamidine cyclo-ligase (EC 6.3.3.1), encoded by k141_49_108.
- 5-amino-1-(5-phospho-D-ribosyl)imidazole + ATP + CO2 + H2O → 5-amino-1-(5-phospho-D-ribosyl)imidazole-4-carboxylate + ADP + 2 H+ + Phosphate in the cytosol. Phosphoribosylaminoimidazole carboxylase  ATP dependent, encoded by k141_49_112 and k141_49_113.

Genes: k141_49_112, k141_49_113, k141_49_109, k141_49_108